beta-Lactam resistance - Streptococcus pyogenes MGAS2096 (serotype M12)
KEGG pathway spj01501
Organism: Streptococcus pyogenes MGAS2096 (serotype M12) (Prokaryotes > Bacteria > Bacilli > Streptococcus)
Derived from the reference map by orthology, which does not show that the pathway is active here.
Class: Human Diseases > Drug resistance: antimicrobial

Interactions and regulation (reference wiring, genes placed by orthology):
  Key: -> activation, -| inhibition, => induced expression, =| repressed expression, --- binding, -+- dissociation, ..> indirect effect, -/- lost interaction, ... state change.
  MGAS2096_Spy0010 [ampC] -| beta-Lactam antibiotics
  beta-Lactam antibiotics -| pbp1A; pbp1b; pbp2A; MGAS2096_Spy1389 [pbp2X]
  beta-Lactam antibiotics -> oppA group (oppA, oppB, oppC, oppD, oppF) (indirect effect)

Genes:
  MGAS2096_Spy0010: Beta-lactamase [K01467; EC 3.5.2.6]
  oppA (MGAS2096_Spy0270): Oligopeptide-binding protein oppA [K15580]
  oppB (MGAS2096_Spy0271): Oligopeptide transport system permease protein oppB [K15581]
  oppC (MGAS2096_Spy0272): Oligopeptide transport system permease protein oppC [K15582]
  oppD (MGAS2096_Spy0273): Oligopeptide transport ATP-binding protein oppD [K15583]
  oppF (MGAS2096_Spy0274): Oligopeptide transport ATP-binding protein oppF [K10823]
  pbp1A (MGAS2096_Spy1377): Multimodular transpeptidase-transglycosylase PBP 1A [K05366; EC 2.4.99.28, 3.4.16.4]
  pbp1b (MGAS2096_Spy0085): Multimodular transpeptidase-transglycosylase PBP 1B [K03693]
  pbp2A (MGAS2096_Spy1788): Multimodular transpeptidase-transglycosylase PBP 2A [K12555; EC 2.4.99.28, 3.4.16.4]
  MGAS2096_Spy1389: Division specific D,D-transpeptidase / Cell division protein ftsI [K12556]
